Cardiolipin Biosynthesis CL(13:0/i-13:0/i-20:0/25:0) (SMP0197362)

Organism: Homo sapiens
Category: Metabolite Pathway / Metabolic

Summary
Cardiolipin (CL) is an important component of the inner mitochondrial membrane where it constitutes about 20% of the total lipid composition. It is essential for the optimal function of numerous enzymes that are involved in mitochondrial energy metabolism (Wikipedia). Cardiolipin biosynthesis occurs mainly in the mitochondria, but there also exists an alternative synthesis route for CDP-diacylglycerol that takes place in the endoplasmic reticulum. This second route may supplement this pathway. All membrane-localized enzymes are coloured dark green in the image. First, dihydroxyacetone phosphate (or glycerone phosphate) from glycolysis is used by the cytosolic enzyme glycerol-3-phosphate dehydrogenase [NAD(+)] to synthesize sn-glycerol 3-phosphate. Second, the mitochondrial outer membrane enzyme glycerol-3-phosphate acyltransferase esterifies an acyl-group to the sn-1 position of sn-glycerol 3-phosphate to form 1-acyl-sn-glycerol 3-phosphate (lysophosphatidic acid or LPA). Third, the enzyme 1-acyl-sn-glycerol-3-phosphate acyltransferase converts LPA into phosphatidic acid (PA or 1,2-diacyl-sn-glycerol 3-phosphate) by esterifying an acyl-group to the sn-2 position of the glycerol backbone. PA is then transferred to the inner mitochondrial membrane to continue cardiolipin synthesis. Fourth, magnesium-dependent phosphatidate cytidylyltransferase catalyzes the conversion of PA into CDP-diacylglycerol. Fifth, CDP-diacylglycerol--glycerol-3-phosphate 3-phosphatidyltransferase synthesizes phosphatidylglycerophosphate (PGP). Sixth, phosphatidylglycerophosphatase and protein-tyrosine phosphatase dephosphorylates PGP to form phosphatidylglycerol (PG). Last, cardiolipin synthase catalyzes the synthesis of cardiolipin by transferring a phosphatidyl group from a second CDP-diacylglycerol to PG. It requires a divalent metal cation cofactor.

References
PMID 16678169, PMID 21173190, PMID 22409430, PMID 16460752, PMID 24549054, PMID 7772607, PMID 14702039, PMID 17974005